2-Oxocarboxylic acid metabolism - Calothrix sp. PCC 6303
KEGG pathway calt01210
Organism: Calothrix sp. PCC 6303 (Prokaryotes > Bacteria > Cyanobacteriota > Calothrix)
Derived from the reference map by orthology, which does not show that the pathway is active here.
Class: Pathway map

2-Oxocarboxylic acids, also called 2-oxo acids and alpha-keto acids, are the most elementary set of metabolites that includes pyruvate (2-oxopropanoate), 2-oxobutanoate, oxaloacetate (2-oxosuccinate) and 2-oxoglutarate. This diagram illustrates the architecture of chain extension and modification reaction modules for 2-oxocarboxylic acids. The chain extension module RM001 is a tricarboxylic pathway where acetyl-CoA derived carbon is used to extend the chain length by one. The chain modification modules RM002 (including RM032) and RM033, together with a reductive amination step (RC00006 or RC00036), generate basic and branched-chain amino acids, respectively. The modification module RM030 is used in the biosynthesis of glucosinolates, a class of plant secondary metabolites, for conversion to oxime followed by addition of thio-glucose moiety. Furthermore, the chain extension from 2-oxoadipate to 2-oxosuberate is followed by coenzyme B biosynthesis in methonogenic archaea.

Valine/isoleucine biosynthesis, pyruvate => valine / 2-oxobutanoate => isoleucine (module M00019, complete in this genome):
(1) Pyruvate => (S)-2-Acetolactate. (S)-2-Acetolactate + CO2 <=> 2 Pyruvate (R00226, EC 2.2.1.6). Catalysed by acetolactate synthase I/II/III large subunit: Cal6303_3279, Cal6303_3371, Cal6303_3809; acetolactate synthase I/III small subunit: Cal6303_1092.
(2) (S)-2-Acetolactate <=> 3-Hydroxy-3-methyl-2-oxobutanoic acid (R05071, EC 1.1.1.86). Catalysed by ketol-acid reductoisomerase: Cal6303_0570.
(3) 3-Hydroxy-3-methyl-2-oxobutanoic acid => (R)-2,3-Dihydroxy-3-methylbutanoate. (R)-2,3-Dihydroxy-3-methylbutanoate + NADP+ <=> 3-Hydroxy-3-methyl-2-oxobutanoic acid + NADPH + H+ (R04440, EC 1.1.1.86). Catalysed by ketol-acid reductoisomerase: Cal6303_0570.
- Alternative to steps 2-3: (S)-2-Acetolactate => (R)-2,3-Dihydroxy-3-methylbutanoate. (R)-2,3-Dihydroxy-3-methylbutanoate + NADP+ <=> (S)-2-Acetolactate + NADPH + H+ (R04439, EC 1.1.1.86). Catalysed by ketol-acid reductoisomerase: Cal6303_0570.
(4) (R)-2,3-Dihydroxy-3-methylbutanoate => 3-Methyl-2-oxobutanoic acid. (R)-2,3-Dihydroxy-3-methylbutanoate <=> 3-Methyl-2-oxobutanoic acid + H2O (R04441, EC 4.2.1.9). Catalysed by dihydroxy-acid dehydratase: Cal6303_3012.
(5) 3-Methyl-2-oxobutanoic acid <=> L-Valine. L-Valine + 2-Oxoglutarate <=> 3-Methyl-2-oxobutanoic acid + L-Glutamate (R01214, EC 2.6.1.42). Catalysed by branched-chain amino acid aminotransferase: Cal6303_5497.
(6) New starting compound: 2-Oxobutanoate => (S)-2-Aceto-2-hydroxybutanoate. Pyruvate + 2-Oxobutanoate <=> (S)-2-Aceto-2-hydroxybutanoate + CO2 (R08648, EC 2.2.1.6). Catalysed by acetolactate synthase I/II/III large subunit: Cal6303_3279, Cal6303_3371, Cal6303_3809; acetolactate synthase I/III small subunit: Cal6303_1092.
(7) (S)-2-Aceto-2-hydroxybutanoate <=> (R)-3-Hydroxy-3-methyl-2-oxopentanoate (R05069, EC 1.1.1.86). Catalysed by ketol-acid reductoisomerase: Cal6303_0570.
(8) (R)-3-Hydroxy-3-methyl-2-oxopentanoate => (R)-2,3-Dihydroxy-3-methylpentanoate. (R)-2,3-Dihydroxy-3-methylpentanoate + NADP+ <=> (R)-3-Hydroxy-3-methyl-2-oxopentanoate + NADPH + H+ (R05068, EC 1.1.1.86). Catalysed by ketol-acid reductoisomerase: Cal6303_0570.
(9) (R)-2,3-Dihydroxy-3-methylpentanoate => (S)-3-Methyl-2-oxopentanoic acid. (R)-2,3-Dihydroxy-3-methylpentanoate <=> (S)-3-Methyl-2-oxopentanoic acid + H2O (R05070, EC 4.2.1.9). Catalysed by dihydroxy-acid dehydratase: Cal6303_3012.
(10) (S)-3-Methyl-2-oxopentanoic acid <=> L-Isoleucine. L-Isoleucine + 2-Oxoglutarate <=> (S)-3-Methyl-2-oxopentanoic acid + L-Glutamate (R02199, EC 2.6.1.42). Catalysed by branched-chain amino acid aminotransferase: Cal6303_5497.

Citrate cycle, first carbon oxidation, oxaloacetate => 2-oxoglutarate (module M00010, complete in this genome):
(1) Oxaloacetate + Acetyl-CoA => Citrate. Citrate + CoA <=> Acetyl-CoA + H2O + Oxaloacetate (R00351, EC 2.3.3.1). Catalysed by citrate synthase: Cal6303_4633.
(2) Citrate => Isocitrate. Citrate <=> cis-Aconitate + H2O (R01325, EC 4.2.1.3). Catalysed by aconitate hydratase 2 / 2-methylisocitrate dehydratase: Cal6303_5027. Then: Isocitrate <=> cis-Aconitate + H2O (R01900, EC 4.2.1.3). Catalysed by aconitate hydratase 2 / 2-methylisocitrate dehydratase: Cal6303_5027. Alternatively: Citrate <=> Isocitrate (R01324, EC 4.2.1.3). Catalysed by aconitate hydratase 2 / 2-methylisocitrate dehydratase: Cal6303_5027.
(3) Isocitrate => 2-Oxoglutarate. Isocitrate + NADP+ <=> Oxalosuccinate + NADPH + H+ (R01899, EC 1.1.1.42). Catalysed by isocitrate dehydrogenase: Cal6303_4000. Then: Oxalosuccinate <=> 2-Oxoglutarate + CO2 (R00268, EC 1.1.1.42). Catalysed by isocitrate dehydrogenase: Cal6303_4000. Alternatively: Isocitrate + NADP+ <=> 2-Oxoglutarate + CO2 + NADPH + H+ (R00267, EC 1.1.1.42). Catalysed by isocitrate dehydrogenase: Cal6303_4000.

Ornithine biosynthesis, glutamate => ornithine (module M00028, complete in this genome):
(1) L-Glutamate => N-Acetyl-L-glutamate. Acetyl-CoA + L-Glutamate <=> CoA + N-Acetyl-L-glutamate (R00259, EC 2.3.1.1). Catalysed by glutamate N-acetyltransferase / amino-acid N-acetyltransferase: Cal6303_4915.
(2) N-Acetyl-L-glutamate => N-Acetyl-L-glutamate 5-phosphate. ATP + N-Acetyl-L-glutamate <=> ADP + N-Acetyl-L-glutamate 5-phosphate (R02649, EC 2.7.2.8). Catalysed by acetylglutamate kinase: Cal6303_3541.
(3) N-Acetyl-L-glutamate 5-phosphate => N-Acetyl-L-glutamate 5-semialdehyde. N-Acetyl-L-glutamate 5-semialdehyde + Orthophosphate + NADP+ <=> N-Acetyl-L-glutamate 5-phosphate + NADPH + H+ (R03443, EC 1.2.1.38). Catalysed by N-acetyl-gamma-glutamyl-phosphate reductase: Cal6303_0768.
(4) N-Acetyl-L-glutamate 5-semialdehyde => N-Acetylornithine. N-Acetylornithine + 2-Oxoglutarate <=> N-Acetyl-L-glutamate 5-semialdehyde + L-Glutamate (R02283, EC 2.6.1.11). Catalysed by acetylornithine/N-succinyldiaminopimelate aminotransferase: Cal6303_3806.
(5) N-Acetylornithine => L-Ornithine. N-Acetylornithine + L-Glutamate <=> L-Ornithine + N-Acetyl-L-glutamate (R02282, EC 2.3.1.35). Catalysed by glutamate N-acetyltransferase / amino-acid N-acetyltransferase: Cal6303_4915.

Leucine biosynthesis, 2-oxoisovalerate => 2-oxoisocaproate (module M00432, complete in this genome):
(1) 3-Methyl-2-oxobutanoic acid + Acetyl-CoA => alpha-Isopropylmalate. alpha-Isopropylmalate + CoA <=> Acetyl-CoA + 3-Methyl-2-oxobutanoic acid + H2O (R01213, EC 2.3.3.13). Catalysed by 2-isopropylmalate synthase: Cal6303_0178, Cal6303_4213, Cal6303_5578.
(2) alpha-Isopropylmalate => (2R,3S)-3-Isopropylmalate. alpha-Isopropylmalate <=> 2-Isopropylmaleate + H2O (R03968, EC 4.2.1.33). Catalysed by 3-isopropylmalate/(R)-2-methylmalate dehydratase large subunit: Cal6303_3644; 3-isopropylmalate/(R)-2-methylmalate dehydratase small subunit: Cal6303_3645. Then: (2R,3S)-3-Isopropylmalate <=> 2-Isopropylmaleate + H2O (R04001, EC 4.2.1.33). Catalysed by 3-isopropylmalate/(R)-2-methylmalate dehydratase large subunit: Cal6303_3644; 3-isopropylmalate/(R)-2-methylmalate dehydratase small subunit: Cal6303_3645.
(3) (2R,3S)-3-Isopropylmalate => 4-Methyl-2-oxopentanoate. (2R,3S)-3-Isopropylmalate + NAD+ <=> (2S)-2-Isopropyl-3-oxosuccinate + NADH + H+ (R04426, EC 1.1.1.85). Catalysed by 3-isopropylmalate dehydrogenase: Cal6303_4314. Then: 4-Methyl-2-oxopentanoate + CO2 <=> (2S)-2-Isopropyl-3-oxosuccinate (R01652). Non-enzymatic.

Pyruvate oxidation, pyruvate => acetyl-CoA (module M00307, complete in this genome):
(1) Pyruvate + Thiamin diphosphate => 2-(alpha-Hydroxyethyl)thiamine diphosphate. Pyruvate + Thiamin diphosphate <=> 2-(alpha-Hydroxyethyl)thiamine diphosphate + CO2 (R00014, EC 1.2.4.1, 2.2.1.6). Catalysed by pyruvate dehydrogenase E1 component subunit alpha: Cal6303_3463; pyruvate dehydrogenase E1 component subunit beta: Cal6303_0734; acetolactate synthase I/II/III large subunit: Cal6303_3279, Cal6303_3371, Cal6303_3809; acetolactate synthase I/III small subunit: Cal6303_1092.
(2) 2-(alpha-Hydroxyethyl)thiamine diphosphate + Enzyme N6-(lipoyl)lysine <=> [Dihydrolipoyllysine-residue acetyltransferase] S-acetyldihydrolipoyllysine + Thiamin diphosphate (R03270, EC 1.2.4.1). Catalysed by pyruvate dehydrogenase E1 component subunit alpha: Cal6303_3463; pyruvate dehydrogenase E1 component subunit beta: Cal6303_0734.
(3) [Dihydrolipoyllysine-residue acetyltransferase] S-acetyldihydrolipoyllysine => Acetyl-CoA + Enzyme N6-(dihydrolipoyl)lysine. Acetyl-CoA + Enzyme N6-(dihydrolipoyl)lysine <=> CoA + [Dihydrolipoyllysine-residue acetyltransferase] S-acetyldihydrolipoyllysine (R02569, EC 2.3.1.12). Catalysed by pyruvate dehydrogenase E2 component (dihydrolipoyllysine-residue acetyltransferase): Cal6303_4622.
- Alternative to steps 1-3: Pyruvate => Acetyl-CoA. Pyruvate + CoA + NAD+ <=> Acetyl-CoA + CO2 + NADH + H+ (R00209, EC 1.2.1.104). Catalysed by pyruvate dehydrogenase E1 component subunit alpha: Cal6303_3463; pyruvate dehydrogenase E1 component subunit beta: Cal6303_0734; dihydrolipoyl dehydrogenase: Cal6303_4192; pyruvate dehydrogenase E2 component (dihydrolipoyllysine-residue acetyltransferase): Cal6303_4622. Alternatively: 2 Reduced ferredoxin + Acetyl-CoA + CO2 + 2 H+ <=> 2 Oxidized ferredoxin + Pyruvate + CoA (R01196, EC 1.2.7.1). Catalysed by pyruvate-ferredoxin/flavodoxin oxidoreductase: Cal6303_3944. Alternatively: Pyruvate + CoA + Oxidized flavodoxin <=> Acetyl-CoA + CO2 + Reduced flavodoxin (R10866, EC 1.2.8.1). Catalysed by pyruvate-ferredoxin/flavodoxin oxidoreductase: Cal6303_3944.
(4) Enzyme N6-(dihydrolipoyl)lysine => Enzyme N6-(lipoyl)lysine. Enzyme N6-(dihydrolipoyl)lysine + NAD+ <=> Enzyme N6-(lipoyl)lysine + NADH + H+ (R07618, EC 1.8.1.4). Catalysed by dihydrolipoyl dehydrogenase: Cal6303_4192.

Ectoine biosynthesis, aspartate => ectoine (module M00033, partly present):
(1) L-Aspartate => 4-Phospho-L-aspartate. ATP + L-Aspartate <=> ADP + 4-Phospho-L-aspartate (R00480, EC 2.7.2.4). Catalysed by aspartate kinase: Cal6303_3410.
(2) 4-Phospho-L-aspartate => L-Aspartate 4-semialdehyde. L-Aspartate 4-semialdehyde + Orthophosphate + NADP+ <=> 4-Phospho-L-aspartate + NADPH + H+ (R02291, EC 1.2.1.11). Catalysed by aspartate-semialdehyde dehydrogenase: Cal6303_3447.
(3) L-Aspartate 4-semialdehyde => L-2,4-Diaminobutanoate. L-Glutamate + L-Aspartate 4-semialdehyde <=> 2-Oxoglutarate + L-2,4-Diaminobutanoate (R06977, EC 2.6.1.76). Catalysed by diaminobutyrate-2-oxoglutarate transaminase: Cal6303_2600.
(4) L-2,4-Diaminobutanoate => N(gamma)-Acetyldiaminobutyrate. Reaction R06978. No gene is listed for this step.
(5) N(gamma)-Acetyldiaminobutyrate => Ectoine. Reaction R06979. No gene is listed for this step.

Isoleucine biosynthesis, pyruvate => 2-oxobutanoate (module M00535, partly present):
(1) Pyruvate => (R)-2-Methylmalate. Reaction R07399. No gene is listed for this step.
(2) (R)-2-Methylmalate => 2-Methylmaleate. (R)-2-Methylmalate <=> 2-Methylmaleate + H2O (R03896, EC 4.2.1.35). Catalysed by 3-isopropylmalate/(R)-2-methylmalate dehydratase large subunit: Cal6303_3644; 3-isopropylmalate/(R)-2-methylmalate dehydratase small subunit: Cal6303_3645.
(3) 2-Methylmaleate => D-erythro-3-Methylmalate. 2-Methylmaleate + H2O <=> D-erythro-3-Methylmalate (R03898, EC 4.2.1.35). Catalysed by 3-isopropylmalate/(R)-2-methylmalate dehydratase large subunit: Cal6303_3644; 3-isopropylmalate/(R)-2-methylmalate dehydratase small subunit: Cal6303_3645.
(4) D-erythro-3-Methylmalate => 2-Oxobutanoate. 2-Oxobutanoate + CO2 + NADH + H+ <=> D-erythro-3-Methylmalate + NAD+ (R00994, EC 1.1.1.85). Catalysed by 3-isopropylmalate dehydrogenase: Cal6303_4314.

Further reactions:
- Links 2-Oxoglutarate + L-Phenylalanine and L-Glutamate + Phenylpyruvate. L-Phenylalanine + 2-Oxoglutarate <=> Phenylpyruvate + L-Glutamate (R00694, EC 2.6.1.1). Catalysed by aspartate aminotransferase: Cal6303_0072.
- Links 2-Oxoglutarate + L-Tyrosine and L-Glutamate + 3-(4-Hydroxyphenyl)pyruvate. L-Tyrosine + 2-Oxoglutarate <=> 3-(4-Hydroxyphenyl)pyruvate + L-Glutamate (R00734, EC 2.6.1.1). Catalysed by aspartate aminotransferase: Cal6303_0072.
- 2-Oxoglutarate => Succinyl-CoA. 2-Oxoglutarate + CoA + NAD+ <=> Succinyl-CoA + CO2 + NADH + H+ (R08549, EC 1.2.1.105). Catalysed by dihydrolipoyl dehydrogenase: Cal6303_4192.
- 2-Oxoadipate => Glutaryl-CoA. 2-Oxoadipate + CoA + NAD+ <=> Glutaryl-CoA + CO2 + NADH + H+ (R01933, EC 1.2.1.-). Catalysed by dihydrolipoyl dehydrogenase: Cal6303_4192.
- 3-Methyl-2-oxobutanoic acid => 2-Methylpropanoyl-CoA. 3-Methyl-2-oxobutanoic acid + CoA + NAD+ <=> 2-Methylpropanoyl-CoA + CO2 + NADH + H+ (R01210, EC 1.2.1.25). Catalysed by dihydrolipoyl dehydrogenase: Cal6303_4192.
- 2-Oxobutanoate <=> (S)-2-Aminobutanoate. (S)-2-Aminobutanoate + 2-Oxoglutarate <=> 2-Oxobutanoate + L-Glutamate (R10991, EC 2.6.1.42). Catalysed by branched-chain amino acid aminotransferase: Cal6303_5497.
- (S)-3-Methyl-2-oxopentanoic acid => (S)-2-Methylbutanoyl-CoA. (S)-3-Methyl-2-oxopentanoic acid + CoA + NAD+ <=> (S)-2-Methylbutanoyl-CoA + CO2 + NADH + H+ (R03171, EC 1.2.1.25). Catalysed by dihydrolipoyl dehydrogenase: Cal6303_4192.
- Oxaloacetate <=> L-Aspartate. L-Aspartate + 2-Oxoglutarate <=> Oxaloacetate + L-Glutamate (R00355, EC 2.6.1.1). Catalysed by aspartate aminotransferase: Cal6303_0072.
- alpha-Isopropylmalate => (2R,3S)-3-Isopropylmalate. (2R,3S)-3-Isopropylmalate <=> alpha-Isopropylmalate (R10170, EC 4.2.1.33). Catalysed by 3-isopropylmalate/(R)-2-methylmalate dehydratase large subunit: Cal6303_3644; 3-isopropylmalate/(R)-2-methylmalate dehydratase small subunit: Cal6303_3645.
- (2R,3S)-3-Isopropylmalate => 4-Methyl-2-oxopentanoate. (2R,3S)-3-Isopropylmalate + NAD+ <=> 4-Methyl-2-oxopentanoate + CO2 + NADH + H+ (R10052, EC 1.1.1.85). Catalysed by 3-isopropylmalate dehydrogenase: Cal6303_4314.
- 4-Methyl-2-oxopentanoate <=> L-Leucine. L-Leucine + 2-Oxoglutarate <=> 4-Methyl-2-oxopentanoate + L-Glutamate (R01090, EC 2.6.1.42). Catalysed by branched-chain amino acid aminotransferase: Cal6303_5497.
- 4-Methyl-2-oxopentanoate => 3-Methylbutanoyl-CoA. 4-Methyl-2-oxopentanoate + CoA + NAD+ <=> 3-Methylbutanoyl-CoA + CO2 + NADH + H+ (R01651, EC 1.2.1.25). Catalysed by dihydrolipoyl dehydrogenase: Cal6303_4192.
- L-Alanine <=> Pyruvate. L-Alanine + Glyoxylate <=> Pyruvate + Glycine (R00369, EC 2.6.1.44). Catalysed by alanine-glyoxylate transaminase / serine-glyoxylate transaminase / serine-pyruvate transaminase: Cal6303_1669.
- 2-(2'-Methylthio)ethylmalic acid <=> 3-(2'-Methylthio)ethylmalic acid (R08620, EC 4.2.1.170). Catalysed by 3-isopropylmalate/(R)-2-methylmalate dehydratase large subunit: Cal6303_3644.
- Links 2-Oxo-5-methylthiopentanoic acid and Homomethionine. 2-Oxo-5-methylthiopentanoic acid + L-Amino acid <=> Homomethionine + 2-Oxo acid (R08622, EC 2.6.1.-). Catalysed by branched-chain amino acid aminotransferase: Cal6303_5497.
- 2-(3'-Methylthio)propylmalic acid <=> 3-(3'-Methylthio)propylmalic acid (R08624, EC 4.2.1.170). Catalysed by 3-isopropylmalate/(R)-2-methylmalate dehydratase large subunit: Cal6303_3644.
- Links 2-Oxo-6-methylthiohexanoic acid and Dihomomethionine. 2-Oxo-6-methylthiohexanoic acid + L-Amino acid <=> Dihomomethionine + 2-Oxo acid (R08626, EC 2.6.1.-). Catalysed by branched-chain amino acid aminotransferase: Cal6303_5497.
- 2-(4'-Methylthio)butylmalic acid <=> 3-(4'-Methylthio)butylmalic acid (R08628, EC 4.2.1.170). Catalysed by 3-isopropylmalate/(R)-2-methylmalate dehydratase large subunit: Cal6303_3644.
- 2-(5'-Methylthio)pentylmalic acid <=> 3-(5'-Methylthio)pentylmalic acid (R08634, EC 4.2.1.170). Catalysed by 3-isopropylmalate/(R)-2-methylmalate dehydratase large subunit: Cal6303_3644.
- 2-(6'-Methylthio)hexylmalic acid <=> 3-(6'-Methylthio)hexylmalic acid (R08641, EC 4.2.1.170). Catalysed by 3-isopropylmalate/(R)-2-methylmalate dehydratase large subunit: Cal6303_3644.
- 2-(7'-Methylthio)heptylmalic acid <=> 3-(7'-Methylthio)heptylmalic acid (R08645, EC 4.2.1.170). Catalysed by 3-isopropylmalate/(R)-2-methylmalate dehydratase large subunit: Cal6303_3644.

Modules complete in this genome:
- Valine/isoleucine biosynthesis, pyruvate => valine / 2-oxobutanoate => isoleucine (M00019)
- Ornithine biosynthesis, glutamate => ornithine (M00028)
- Citrate cycle, first carbon oxidation, oxaloacetate => 2-oxoglutarate (M00010)
- Leucine biosynthesis, 2-oxoisovalerate => 2-oxoisocaproate (M00432)
- Pyruvate oxidation, pyruvate => acetyl-CoA (M00307)
